A KEGG organism pathway
Organism: Chlamydia trachomatis L2/434/Bu(f) (Prokaryotes > Bacteria > Chlamydiota > Chlamydia)
Derived from the reference map by orthology, which does not show that the pathway is active here.

## Genes
CTLFINAL_00860: DNA mismatch repair protein MutS [K03555]
CTLFINAL_04370: DNA mismatch repair protein MutL [K03572]
CTLFINAL_04555: ATP-dependent DNA helicase [K03657; EC 5.6.2.4]
CTLFINAL_03040: exodeoxyribonuclease VII large subunit [K03601; EC 3.1.11.6]
CTLFINAL_03045: exodeoxyribonuclease VII small subunit [K03602; EC 3.1.11.6]
CTLFINAL_03685: single-stranded DNA exonuclease [K07462; EC 3.1.-.-]
CTLFINAL_01580: single-stranded DNA-binding protein [K03111]
CTLFINAL_04215: DNA polymerase III subunit alpha [K02337; EC 2.7.7.7]
CTLFINAL_01750: DNA polymerase III subunit beta [K02338; EC 2.7.7.7]
CTLFINAL_02315: DNA polymerase III subunit delta' [K02343; EC 2.7.7.7]
CTLFINAL_03070: DNA polymerase III subunit gamma/tau [K02343; EC 2.7.7.7]
CTLFINAL_01600: DNA polymerase III subunit delta [K02340; EC 2.7.7.7]
CTLFINAL_02695: DNA polymerase III subunit epsilon [K02342; EC 2.7.7.7]
CTLFINAL_04170: DNA polymerase III subunit epsilon [K02342; EC 2.7.7.7]
CTLFINAL_02115: NAD-dependent DNA ligase LigA [K01972; EC 6.5.1.2]

The pathway described above: Mismatch repair - Chlamydia trachomatis L2/434/Bu(f)
KEGG pathway ctlf03430
Class: Genetic Information Processing > Replication and repair
